1-Acyl-sn-glycero-3-phosphoglycerol (N-C14:1) metabolism (SMP0700060)

Organism: Grimontia hollisae
Category: Metabolite Pathway / Metabolic
Propagated by homology from SMP0653498

Summary:
The metabolism of 1-Acyl-sn-glycero-3-phosphoethanolamine compounds represents a tightly coordinated sequence of biosynthetic and degradative processes that connect lipid metabolism with central carbon pathways such as glycolysis. The pathway typically begins with the formation of glycerol 3-phosphate, generated through the NADPH-dependent reduction of dihydroxyacetone phosphate (DHAP) by glycerol-3-phosphate dehydrogenase, linking the lipid pathway to glycolytic intermediates. This glycerol 3-phosphate then serves as a foundational scaffold for phospholipid biosynthesis. In the first acylation step, glycerol-3-phosphate acyltransferase transfers an acyl group from a corresponding acyl-CoA (such as lauroyl-, myristoyl-, or palmitoyl-CoA) to the sn-1 position, producing a lysophosphatidic acid (LysoPA) species. A second acyl chain, typically unsaturated, is added at the sn-2 position by 1-acylglycerol-3-phosphate O-acyltransferase, forming a fully acylated phosphatidic acid (PA). This PA is then activated by CDP-diglyceride synthetase using cytidine triphosphate (CTP) to yield CDP-diacylglycerol (CDP-DG), a key intermediate in the biosynthesis of phospholipids. Through the action of phosphatidylserine synthase, L-serine is incorporated to form phosphatidylserine (PS), which is subsequently decarboxylated by phosphatidylserine decarboxylase to produce phosphatidylethanolamine (PE). This PE can then undergo N-acylation of its ethanolamine headgroup, catalyzed by phospholipase A1, which transfers an additional acyl group (often saturated) from an acyl-CoA to form 1-Acyl-sn-glycero-3-phosphoethanolamine (N-acyl-PE). At this point, the N-acyl-PE molecule may function as a membrane-associated signaling or structural lipid. However, it can also be routed back into central metabolism. Glycerophosphoryl diester phosphodiesterase hydrolyzes the compound to yield 1-acyl-sn-glycerol 3-phosphate, ethanolamine, and a proton. The liberated ethanolamine is further catabolized by ethanolamine ammonia-lyase, which converts it into acetaldehyde and ammonia. Acetaldehyde is then oxidized by acetaldehyde dehydrogenase in the presence of NAD⁺ and Coenzyme A to form acetyl-CoA, a core metabolic intermediate that feeds directly into the TCA cycle or glycolysis via the acetyl-CoA.